Biosynthesis of secondary metabolites - Bradyrhizobium vignae (part 1 of 3)
KEGG pathway bvz01110
Organism: Bradyrhizobium vignae (Prokaryotes > Bacteria > Alphaproteobacteria > Bradyrhizobium)
Genes are placed on KEGG's reference pathway by orthology. The organism may not use every step.
Class: Pathway map

[Valine/isoleucine biosynthesis, pyruvate => valine / 2-oxobutanoate => isoleucine (module M00019, complete in this genome)]
(1) Pyruvate <=> (S)-2-Acetolactate. (S)-2-Acetolactate + CO2 <=> 2 Pyruvate (R00226, EC 2.2.1.6). Catalysed by acetolactate synthase I/II/III large subunit: ilvX (BRAD3257_1410), BRAD3257_2446, ilvI (BRAD3257_2736), BRAD3257_4998, BRAD3257_5736; acetolactate synthase I/III small subunit: ilvH (BRAD3257_2737).
(2) (S)-2-Acetolactate <=> 3-Hydroxy-3-methyl-2-oxobutanoic acid (R05071, EC 1.1.1.86). Catalysed by ketol-acid reductoisomerase: ilvC (BRAD3257_2741).
(3) 3-Hydroxy-3-methyl-2-oxobutanoic acid <=> (R)-2,3-Dihydroxy-3-methylbutanoate. (R)-2,3-Dihydroxy-3-methylbutanoate + NADP+ <=> 3-Hydroxy-3-methyl-2-oxobutanoic acid + NADPH + H+ (R04440, EC 1.1.1.86). Catalysed by ketol-acid reductoisomerase: ilvC.
  Alternative to steps 2-3: (S)-2-Acetolactate => (R)-2,3-Dihydroxy-3-methylbutanoate. (R)-2,3-Dihydroxy-3-methylbutanoate + NADP+ <=> (S)-2-Acetolactate + NADPH + H+ (R04439, EC 1.1.1.86). Catalysed by ketol-acid reductoisomerase: ilvC.
(4) (R)-2,3-Dihydroxy-3-methylbutanoate <=> 3-Methyl-2-oxobutanoic acid. (R)-2,3-Dihydroxy-3-methylbutanoate <=> 3-Methyl-2-oxobutanoic acid + H2O (R04441, EC 4.2.1.9). Catalysed by dihydroxy-acid dehydratase: ilvD (BRAD3257_3037), ilvD (BRAD3257_4289), ilvD (BRAD3257_4479).
(5) 3-Methyl-2-oxobutanoic acid <=> L-Valine. L-Valine + 2-Oxoglutarate <=> 3-Methyl-2-oxobutanoic acid + L-Glutamate (R01214, EC 2.6.1.42). Catalysed by branched-chain amino acid aminotransferase: BRAD3257_0546, ilvE (BRAD3257_1185).
(6) New starting compound: 2-Oxobutanoate <=> (S)-2-Aceto-2-hydroxybutanoate. Pyruvate + 2-Oxobutanoate <=> (S)-2-Aceto-2-hydroxybutanoate + CO2 (R08648, EC 2.2.1.6). Catalysed by acetolactate synthase I/II/III large subunit: ilvX, BRAD3257_2446, ilvI, BRAD3257_4998, BRAD3257_5736; acetolactate synthase I/III small subunit: ilvH.
(7) (S)-2-Aceto-2-hydroxybutanoate <=> (R)-3-Hydroxy-3-methyl-2-oxopentanoate (R05069, EC 1.1.1.86). Catalysed by ketol-acid reductoisomerase: ilvC.
(8) (R)-3-Hydroxy-3-methyl-2-oxopentanoate <=> (R)-2,3-Dihydroxy-3-methylpentanoate. (R)-2,3-Dihydroxy-3-methylpentanoate + NADP+ <=> (R)-3-Hydroxy-3-methyl-2-oxopentanoate + NADPH + H+ (R05068, EC 1.1.1.86). Catalysed by ketol-acid reductoisomerase: ilvC.
(9) (R)-2,3-Dihydroxy-3-methylpentanoate <=> (S)-3-Methyl-2-oxopentanoic acid. (R)-2,3-Dihydroxy-3-methylpentanoate <=> (S)-3-Methyl-2-oxopentanoic acid + H2O (R05070, EC 4.2.1.9). Catalysed by dihydroxy-acid dehydratase: ilvD.
(10) (S)-3-Methyl-2-oxopentanoic acid <=> L-Isoleucine. L-Isoleucine + 2-Oxoglutarate <=> (S)-3-Methyl-2-oxopentanoic acid + L-Glutamate (R02199, EC 2.6.1.42). Catalysed by branched-chain amino acid aminotransferase: BRAD3257_0546, ilvE.

[Histidine biosynthesis, PRPP => histidine (module M00026, complete in this genome)]
(1) 5-Phospho-alpha-D-ribose 1-diphosphate <=> 1-(5-Phospho-D-ribosyl)-ATP. 1-(5-Phospho-D-ribosyl)-ATP + Diphosphate <=> ATP + 5-Phospho-alpha-D-ribose 1-diphosphate (R01071, EC 2.4.2.17). Catalysed by ATP phosphoribosyltransferase: hisG (BRAD3257_1115); ATP phosphoribosyltransferase regulatory subunit: hisZ (BRAD3257_1116).
(2) 1-(5-Phospho-D-ribosyl)-ATP <=> Phosphoribosyl-AMP. 1-(5-Phospho-D-ribosyl)-ATP + H2O <=> Phosphoribosyl-AMP + Diphosphate (R04035, EC 3.6.1.31). Catalysed by phosphoribosyl-ATP pyrophosphohydrolase: hisE (BRAD3257_0187), hisE (BRAD3257_8378).
(3) Phosphoribosyl-AMP <=> 5-(5-Phospho-D-ribosylaminoformimino)-1-(5-phosphoribosyl)-imidazole-4-carboxamide. Phosphoribosyl-AMP + H2O <=> 5-(5-Phospho-D-ribosylaminoformimino)-1-(5-phosphoribosyl)-imidazole-4-carboxamide (R04037, EC 3.5.4.19). Catalysed by phosphoribosyl-AMP cyclohydrolase: hisI (BRAD3257_3585).
(4) 5-(5-Phospho-D-ribosylaminoformimino)-1-(5-phosphoribosyl)-imidazole-4-carboxamide <=> N-(5'-Phospho-D-1'-ribulosylformimino)-5-amino-1-(5''-phospho-D-ribosyl)-4-imidazolecarboxamide (R04640, EC 5.3.1.16). Catalysed by phosphoribosylformimino-5-aminoimidazole carboxamide ribotide isomerase: hisA (BRAD3257_0189).
(5) N-(5'-Phospho-D-1'-ribulosylformimino)-5-amino-1-(5''-phospho-D-ribosyl)-4-imidazolecarboxamide <=> D-erythro-1-(Imidazol-4-yl)glycerol 3-phosphate. N-(5'-Phospho-D-1'-ribulosylformimino)-5-amino-1-(5''-phospho-D-ribosyl)-4-imidazolecarboxamide + L-Glutamine <=> D-erythro-1-(Imidazol-4-yl)glycerol 3-phosphate + 1-(5'-Phosphoribosyl)-5-amino-4-imidazolecarboxamide + L-Glutamate (R04558, EC 4.3.2.10). Catalysed by imidazole glycerol-phosphate synthase subunit HisF: hisF (BRAD3257_0188); imidazole glycerol-phosphate synthase subunit HisH: hisH (BRAD3257_0190).
(6) D-erythro-1-(Imidazol-4-yl)glycerol 3-phosphate <=> 3-(Imidazol-4-yl)-2-oxopropyl phosphate. D-erythro-1-(Imidazol-4-yl)glycerol 3-phosphate <=> 3-(Imidazol-4-yl)-2-oxopropyl phosphate + H2O (R03457, EC 4.2.1.19). Catalysed by imidazoleglycerol-phosphate dehydratase: hisB (BRAD3257_0192).
(7) 3-(Imidazol-4-yl)-2-oxopropyl phosphate <=> L-Histidinol phosphate. L-Histidinol phosphate + 2-Oxoglutarate <=> 3-(Imidazol-4-yl)-2-oxopropyl phosphate + L-Glutamate (R03243, EC 2.6.1.9). Catalysed by histidinol-phosphate aminotransferase: hisC (BRAD3257_0911).
(8) L-Histidinol phosphate <=> L-Histidinol. L-Histidinol phosphate + H2O <=> L-Histidinol + Orthophosphate (R03013, EC 3.1.3.15). Catalysed by histidinol-phosphatase: BRAD3257_1028.
(9) L-Histidinol <=> L-Histidinal. L-Histidinol + NAD+ <=> L-Histidinal + NADH + H+ (R03012, EC 1.1.1.23). Catalysed by histidinol dehydrogenase: hisD (BRAD3257_8430).
(10) L-Histidinal <=> L-Histidine. L-Histidinal + H2O + NAD+ <=> L-Histidine + NADH + H+ (R01163, EC 1.1.1.23). Catalysed by histidinol dehydrogenase: hisD.

[Shikimate pathway, phosphoenolpyruvate + erythrose-4P => chorismate (module M00022, complete in this genome)]
(1) Phosphoenolpyruvate + D-Erythrose 4-phosphate <=> 2-Dehydro-3-deoxy-D-arabino-heptonate 7-phosphate. Phosphoenolpyruvate + D-Erythrose 4-phosphate + H2O <=> 2-Dehydro-3-deoxy-D-arabino-heptonate 7-phosphate + Orthophosphate (R01826, EC 2.5.1.54). Catalysed by 3-deoxy-7-phosphoheptulonate synthase: aroG (BRAD3257_4639), aroH (BRAD3257_5264).
(2) 2-Dehydro-3-deoxy-D-arabino-heptonate 7-phosphate <=> 3-Dehydroquinate. 2-Dehydro-3-deoxy-D-arabino-heptonate 7-phosphate <=> 3-Dehydroquinate + Orthophosphate (R03083, EC 4.2.3.4). Catalysed by 3-dehydroquinate synthase: aroB (BRAD3257_0580).
(3) 3-Dehydroquinate <=> 3-Dehydroshikimate. 3-Dehydroquinate <=> 3-Dehydroshikimate + H2O (R03084, EC 4.2.1.10). Catalysed by 3-dehydroquinate dehydratase II: aroQ (BRAD3257_0818), aroQ (BRAD3257_4740), aroQ (BRAD3257_6019).
(4) 3-Dehydroshikimate <=> Shikimate. Shikimate + NADP+ <=> 3-Dehydroshikimate + NADPH + H+ (R02413, EC 1.1.1.25). Catalysed by shikimate dehydrogenase: aroE (BRAD3257_1243), aroE (BRAD3257_6025).
(5) Shikimate <=> Shikimate 3-phosphate. ATP + Shikimate <=> ADP + Shikimate 3-phosphate (R02412, EC 2.7.1.71). Catalysed by shikimate kinase: aroK (BRAD3257_0579).
(6) Shikimate 3-phosphate <=> 5-O-(1-Carboxyvinyl)-3-phosphoshikimate. Phosphoenolpyruvate + Shikimate 3-phosphate <=> Orthophosphate + 5-O-(1-Carboxyvinyl)-3-phosphoshikimate (R03460, EC 2.5.1.19). Catalysed by 3-phosphoshikimate 1-carboxyvinyltransferase: aroA (BRAD3257_0093).
(7) 5-O-(1-Carboxyvinyl)-3-phosphoshikimate <=> Chorismate. 5-O-(1-Carboxyvinyl)-3-phosphoshikimate <=> Chorismate + Orthophosphate (R01714, EC 4.2.3.5). Catalysed by chorismate synthase: aroC (BRAD3257_6389).

[Tryptophan biosynthesis, chorismate => tryptophan (module M00023, complete in this genome)]
(1) Chorismate <=> Anthranilate. Chorismate + Ammonia <=> Anthranilate + Pyruvate + H2O (R00985, EC 4.1.3.27). Catalysed by anthranilate synthase: trpE(G (BRAD3257_6563). Alternatively: Chorismate + L-Glutamine <=> Anthranilate + Pyruvate + L-Glutamate (R00986, EC 4.1.3.27). Catalysed by anthranilate synthase: trpE(G.
(2) Anthranilate <=> N-(5-Phospho-D-ribosyl)anthranilate. N-(5-Phospho-D-ribosyl)anthranilate + Diphosphate <=> Anthranilate + 5-Phospho-alpha-D-ribose 1-diphosphate (R01073, EC 2.4.2.18). Catalysed by anthranilate phosphoribosyltransferase: trpD (BRAD3257_4235), trpD (BRAD3257_7109).
(3) N-(5-Phospho-D-ribosyl)anthranilate <=> 1-(2-Carboxyphenylamino)-1-deoxy-D-ribulose 5-phosphate (R03509, EC 5.3.1.24). Catalysed by phosphoribosylanthranilate isomerase: trpF (BRAD3257_0087), BRAD3257_4211.
(4) 1-(2-Carboxyphenylamino)-1-deoxy-D-ribulose 5-phosphate <=> Indoleglycerol phosphate. 1-(2-Carboxyphenylamino)-1-deoxy-D-ribulose 5-phosphate <=> Indoleglycerol phosphate + CO2 + H2O (R03508, EC 4.1.1.48). Catalysed by indole-3-glycerol phosphate synthase: trpC (BRAD3257_4234).
(5) Indoleglycerol phosphate <=> L-Tryptophan. L-Serine + Indoleglycerol phosphate <=> L-Tryptophan + D-Glyceraldehyde 3-phosphate + H2O (R02722, EC 4.2.1.20). Catalysed by tryptophan synthase alpha chain: trpA (BRAD3257_0085); tryptophan synthase beta chain: trpB (BRAD3257_0086).

[Glyoxylate cycle (module M00012, complete in this genome)]
(1) Acetyl-CoA + Oxaloacetate <=> Citrate. Citrate + CoA <=> Acetyl-CoA + H2O + Oxaloacetate (R00351, EC 2.3.3.1). Catalysed by citrate synthase: BRAD3257_0585, cisZ (BRAD3257_0586), BRAD3257_1562, gltA (BRAD3257_4206).
(2) Citrate <=> cis-Aconitate. Citrate <=> cis-Aconitate + H2O (R01325, EC 4.2.1.3). Catalysed by aconitate hydratase: acnA (BRAD3257_0378).
(3) cis-Aconitate <=> Isocitrate. Isocitrate <=> cis-Aconitate + H2O (R01900, EC 4.2.1.3). Catalysed by aconitate hydratase: acnA.
(4) Isocitrate <=> Glyoxylate. Isocitrate <=> Succinate + Glyoxylate (R00479, EC 4.1.3.1). Catalysed by isocitrate/methylisocitrate lyase: BRAD3257_6604.
(5) Acetyl-CoA + Glyoxylate <=> (S)-Malate. (S)-Malate + CoA <=> Acetyl-CoA + H2O + Glyoxylate (R00472, EC 2.3.3.9). Catalysed by malate synthase: glcB (BRAD3257_8163).
(6) (S)-Malate <=> Oxaloacetate. (S)-Malate + NAD+ <=> Oxaloacetate + NADH + H+ (R00342, EC 1.1.1.37). Catalysed by malate dehydrogenase: mdh (BRAD3257_0390).

[Threonine biosynthesis, aspartate => homoserine => threonine (module M00018, complete in this genome)]
(1) L-Aspartate <=> 4-Phospho-L-aspartate. ATP + L-Aspartate <=> ADP + 4-Phospho-L-aspartate (R00480, EC 2.7.2.4). Catalysed by aspartate kinase: lysC (BRAD3257_0561).
(2) 4-Phospho-L-aspartate <=> L-Aspartate 4-semialdehyde. L-Aspartate 4-semialdehyde + Orthophosphate + NADP+ <=> 4-Phospho-L-aspartate + NADPH + H+ (R02291, EC 1.2.1.11). Catalysed by aspartate-semialdehyde dehydrogenase: asd (BRAD3257_0345), asd (BRAD3257_4374).
(3) L-Aspartate 4-semialdehyde <=> L-Homoserine. L-Homoserine + NAD+ <=> L-Aspartate 4-semialdehyde + NADH + H+ (R01773, EC 1.1.1.3). Catalysed by homoserine dehydrogenase: hom (BRAD3257_4671). Alternatively: L-Homoserine + NADP+ <=> L-Aspartate 4-semialdehyde + NADPH + H+ (R01775, EC 1.1.1.3). Catalysed by homoserine dehydrogenase: hom.
(4) L-Homoserine <=> O-Phospho-L-homoserine. ATP + L-Homoserine <=> ADP + O-Phospho-L-homoserine (R01771, EC 2.7.1.39). Catalysed by homoserine kinase type II: thrB (BRAD3257_8387).
(5) O-Phospho-L-homoserine <=> L-Threonine. O-Phospho-L-homoserine + H2O <=> L-Threonine + Orthophosphate (R01466, EC 4.2.3.1). Catalysed by threonine synthase: thrC (BRAD3257_0792), BRAD3257_1406, thrC (BRAD3257_2367), BRAD3257_4264.

[Trehalose biosynthesis, D-glucose-1P => trehalose (module M00565, complete in this genome)]
(1) D-Glucose 1-phosphate <=> ADP-glucose. ATP + D-Glucose 1-phosphate <=> Diphosphate + ADP-glucose (R00948, EC 2.7.7.27). Catalysed by glucose-1-phosphate adenylyltransferase: glgC (BRAD3257_2774).
(2) ADP-glucose <=> Amylose. ADP-glucose + Amylose <=> ADP + Amylose (R02421, EC 2.4.1.21). Catalysed by starch synthase: glgA (BRAD3257_2773), glgA (BRAD3257_5927).
(3) Amylose <=> Starch (R02110, EC 2.4.1.18). Catalysed by 1,4-alpha-glucan branching enzyme: glgB (BRAD3257_2487).
(4) Starch <=> Maltodextrin. Starch + n H2O <=> (n+1) Maltodextrin (R11261, EC 3.2.1.68). Catalysed by isoamylase: glgX (BRAD3257_2486).
(5) Maltodextrin <=> 1-alpha-D-[(1->4)-alpha-D-Glucosyl](n-1)-alpha-D-glucopyranoside (R01824, EC 5.4.99.15). Catalysed by (1->4)-alpha-D-glucan 1-alpha-D-glucosylmutase: BRAD3257_2484.
(6) 1-alpha-D-[(1->4)-alpha-D-Glucosyl](n-1)-alpha-D-glucopyranoside <=> alpha,alpha-Trehalose. 1-alpha-D-[(1->4)-alpha-D-Glucosyl](n-1)-alpha-D-glucopyranoside + H2O <=> alpha,alpha-Trehalose + Maltodextrin (R11256, EC 3.2.1.141). Catalysed by maltooligosyltrehalose trehalohydrolase: treZ (BRAD3257_2485).

[Pantothenate biosynthesis, valine/L-aspartate => pantothenate (module M00119, complete in this genome)]
(1) L-Valine <=> 3-Methyl-2-oxobutanoic acid. Reaction R01214 (BRAD3257_0546, ilvE), as in step 5 of module M00019.
(2) 3-Methyl-2-oxobutanoic acid <=> 2-Dehydropantoate. 5,10-Methylenetetrahydrofolate + 3-Methyl-2-oxobutanoic acid + H2O <=> Tetrahydrofolate + 2-Dehydropantoate (R01226, EC 2.1.2.11). Catalysed by 3-methyl-2-oxobutanoate hydroxymethyltransferase: panB (BRAD3257_1712), panB (BRAD3257_7026).
(3) 2-Dehydropantoate <=> (R)-Pantoate. (R)-Pantoate + NADP+ <=> 2-Dehydropantoate + NADPH + H+ (R02472, EC 1.1.1.169). Catalysed by 2-dehydropantoate 2-reductase: BRAD3257_0254, BRAD3257_0640, BRAD3257_0680, BRAD3257_1892, BRAD3257_5563, BRAD3257_6029, BRAD3257_8585.
(4) New starting compound: L-Aspartate <=> beta-Alanine. L-Aspartate <=> beta-Alanine + CO2 (R00489, EC 4.1.1.11). Catalysed by aspartate 1-decarboxylase: panD (BRAD3257_7031), panD (BRAD3257_7221).
(5) (R)-Pantoate + beta-Alanine <=> Pantothenate. ATP + (R)-Pantoate + beta-Alanine <=> AMP + Diphosphate + Pantothenate (R02473, EC 6.3.2.1). Catalysed by pantoate--beta-alanine ligase: panC (BRAD3257_1713), panC (BRAD3257_3888), panC (BRAD3257_7025), BRAD3257_7721.

[Leucine biosynthesis, 2-oxoisovalerate => 2-oxoisocaproate (module M00432, complete in this genome)]
(1) 3-Methyl-2-oxobutanoic acid + Acetyl-CoA <=> alpha-Isopropylmalate. alpha-Isopropylmalate + CoA <=> Acetyl-CoA + 3-Methyl-2-oxobutanoic acid + H2O (R01213, EC 2.3.3.13). Catalysed by 2-isopropylmalate synthase: leuA (BRAD3257_2799), BRAD3257_5249.
(2) alpha-Isopropylmalate <=> (2R,3S)-3-Isopropylmalate. alpha-Isopropylmalate <=> 2-Isopropylmaleate + H2O (R03968, EC 4.2.1.33). Catalysed by 3-isopropylmalate/(R)-2-methylmalate dehydratase large subunit: leuC (BRAD3257_0356), leuC (BRAD3257_4899); 3-isopropylmalate/(R)-2-methylmalate dehydratase small subunit: leuD (BRAD3257_0349), leuD (BRAD3257_4898). Then: (2R,3S)-3-Isopropylmalate <=> 2-Isopropylmaleate + H2O (R04001, EC 4.2.1.33). Catalysed by 3-isopropylmalate/(R)-2-methylmalate dehydratase large subunit: leuC; 3-isopropylmalate/(R)-2-methylmalate dehydratase small subunit: leuD.
(3) (2R,3S)-3-Isopropylmalate => 4-Methyl-2-oxopentanoate. (2R,3S)-3-Isopropylmalate + NAD+ <=> (2S)-2-Isopropyl-3-oxosuccinate + NADH + H+ (R04426, EC 1.1.1.85). Catalysed by 3-isopropylmalate dehydrogenase: leuB (BRAD3257_0340), leuB (BRAD3257_2383), BRAD3257_5923. Then: 4-Methyl-2-oxopentanoate + CO2 <=> (2S)-2-Isopropyl-3-oxosuccinate (R01652). Non-enzymatic.

[dTDP-L-Rha biosynthesis, Glc-1P => dTDP-L-Rha (module M00793, complete in this genome)]
(1) D-Glucose 1-phosphate <=> dTDP-glucose. dTTP + D-Glucose 1-phosphate <=> Diphosphate + dTDP-glucose (R02328, EC 2.7.7.24). Catalysed by glucose-1-phosphate thymidylyltransferase: rffH (BRAD3257_2831), rffH (BRAD3257_3112), BRAD3257_5343.
(2) dTDP-glucose <=> dTDP-4-oxo-6-deoxy-D-glucose. dTDP-glucose <=> dTDP-4-oxo-6-deoxy-D-glucose + H2O (R06513, EC 4.2.1.46). Catalysed by dTDP-glucose 4,6-dehydratase: rmlB (BRAD3257_2829), rffG (BRAD3257_3122).
(3) dTDP-4-oxo-6-deoxy-D-glucose <=> dTDP-4-dehydro-beta-L-rhamnose (R06514, EC 5.1.3.13). Catalysed by dTDP-4-dehydrorhamnose 3,5-epimerase: rmlC (BRAD3257_2828), BRAD3257_2868.
(4) dTDP-4-dehydro-beta-L-rhamnose <=> dTDP-L-rhamnose. dTDP-L-rhamnose + NADP+ <=> dTDP-4-dehydro-beta-L-rhamnose + NADPH + H+ (R02777, EC 1.1.1.133). Catalysed by dTDP-4-dehydrorhamnose reductase: BRAD3257_2830, rmlD (BRAD3257_7328).

[Cysteine biosynthesis, serine => cysteine (module M00021, complete in this genome)]
(1) L-Serine <=> O-Acetyl-L-serine. L-Serine + Acetyl-CoA <=> O-Acetyl-L-serine + CoA (R00586, EC 2.3.1.30). Catalysed by serine O-acetyltransferase: cysE (BRAD3257_3526), cysE (BRAD3257_8043).
(2) O-Acetyl-L-serine + Hydrogen sulfide <=> L-Cysteine. O-Acetyl-L-serine + Hydrogen sulfide <=> L-Cysteine + Acetate (R00897, EC 2.5.1.47). Catalysed by cysteine synthase: BRAD3257_0541, cysK (BRAD3257_4381), BRAD3257_4550, BRAD3257_6578.

[Heme biosynthesis, plants and bacteria, glutamate => heme (module M00121, partly present)]
(1) L-Glutamate <=> L-Glutamyl-tRNA(Glu). tRNA(Glu) + L-Glutamate + ATP <=> L-Glutamyl-tRNA(Glu) + Diphosphate + AMP (R05578, EC 6.1.1.17). Catalysed by glutamyl-tRNA synthetase: gltX (BRAD3257_4207).
(2) L-Glutamyl-tRNA(Glu) <=> (S)-4-Amino-5-oxopentanoate. Reaction R04109. No gene is listed for this step.
(3) (S)-4-Amino-5-oxopentanoate <=> 5-Aminolevulinate. 5-Aminolevulinate <=> (S)-4-Amino-5-oxopentanoate (R02272, EC 5.4.3.8). Catalysed by glutamate-1-semialdehyde 2,1-aminomutase: BRAD3257_2620, BRAD3257_7643.
(4) 5-Aminolevulinate <=> Porphobilinogen. 2 5-Aminolevulinate <=> Porphobilinogen + 2 H2O (R00036, EC 4.2.1.24). Catalysed by porphobilinogen synthase: hemB (BRAD3257_4013).
(5) Porphobilinogen <=> Hydroxymethylbilane. 4 Porphobilinogen + H2O <=> Hydroxymethylbilane + 4 Ammonia (R00084, EC 2.5.1.61). Catalysed by hydroxymethylbilane synthase: hemC (BRAD3257_6663).
(6) Hydroxymethylbilane <=> Uroporphyrinogen III. Hydroxymethylbilane <=> Uroporphyrinogen III + H2O (R03165, EC 4.2.1.75). Catalysed by uroporphyrinogen-III synthase: BRAD3257_0277, BRAD3257_3159.
(7) Uroporphyrinogen III <=> Coproporphyrinogen III. Uroporphyrinogen III <=> Coproporphyrinogen III + 4 CO2 (R03197, EC 4.1.1.37). Catalysed by uroporphyrinogen decarboxylase: hemE (BRAD3257_6661).
(8) Coproporphyrinogen III <=> Protoporphyrinogen IX. Coproporphyrinogen III + Oxygen <=> Protoporphyrinogen IX + 2 CO2 + 2 H2O (R03220, EC 1.3.3.3). Catalysed by coproporphyrinogen III oxidase: hemF (BRAD3257_6570). Alternatively: Coproporphyrinogen III + 2 S-Adenosyl-L-methionine <=> Protoporphyrinogen IX + 2 CO2 + 2 L-Methionine + 2 5'-Deoxyadenosine (R06895, EC 1.3.98.3). Catalysed by oxygen-independent coproporphyrinogen III oxidase: hemN (BRAD3257_7167), hemN (BRAD3257_7836).
(9) Protoporphyrinogen IX => Protoporphyrin. Protoporphyrinogen IX + 3 Acceptor <=> Protoporphyrin + 3 Reduced acceptor (R12605, EC 1.3.99.-). Catalysed by protoporphyrinogen IX oxidase: BRAD3257_0206.
(10) Protoporphyrin <=> Heme. Protoporphyrin + Fe2+ <=> Heme + 2 H+ (R00310, EC 4.98.1.1). Catalysed by protoporphyrin/coproporphyrin ferrochelatase: hemH (BRAD3257_1007).

[Photorespiration (module M00532, partly present)]
(1) D-Ribulose 1,5-bisphosphate <=> 2-Phosphoglycolate + 3-Phospho-D-glycerate. D-Ribulose 1,5-bisphosphate + Oxygen <=> 3-Phospho-D-glycerate + 2-Phosphoglycolate (R03140, EC 4.1.1.39). Catalysed by ribulose-bisphosphate carboxylase large chain: cbbL (BRAD3257_6452); ribulose-bisphosphate carboxylase small chain: cbbS (BRAD3257_6451).
(2) 2-Phosphoglycolate <=> Glycolate. 2-Phosphoglycolate + H2O <=> Glycolate + Orthophosphate (R01334, EC 3.1.3.18). Catalysed by phosphoglycolate phosphatase: BRAD3257_3908, BRAD3257_4346, gph (BRAD3257_5278).
(3) Glycolate + Oxygen <=> Glyoxylate + Hydrogen peroxide (R00475, EC 1.1.3.15). Catalysed by glycolate dehydrogenase FAD-linked subunit: glcD (BRAD3257_1096); glycolate dehydrogenase FAD-binding subunit: glcE (BRAD3257_1098); glycolate dehydrogenase iron-sulfur subunit: glcF (BRAD3257_1099).
(4) Hydrogen peroxide <=> Oxygen. Reaction R00009. No gene is listed for this step.
(5) From the product of step 3: Glyoxylate + L-Glutamate <=> 2-Oxoglutarate + Glycine. Glycine + 2-Oxoglutarate <=> Glyoxylate + L-Glutamate (R00372, EC 2.6.1.44, 2.6.1.-). Catalysed by alanine-glyoxylate transaminase / serine-glyoxylate transaminase / serine-pyruvate transaminase: sgaA (BRAD3257_0460), sgaA (BRAD3257_3080), sgaA (BRAD3257_3081); 2-aminoadipate transaminase: BRAD3257_6411, BRAD3257_7315.
  Alternative to step 5: Glyoxylate => Glycine. L-Alanine + Glyoxylate <=> Pyruvate + Glycine (R00369, EC 2.6.1.44, 2.6.1.-). Catalysed by alanine-glyoxylate transaminase / serine-glyoxylate transaminase / serine-pyruvate transaminase: sgaA; 2-aminoadipate transaminase: BRAD3257_6411, BRAD3257_7315.
(6) Glycine <=> L-Serine. 5,10-Methylenetetrahydrofolate + Glycine + H2O <=> Tetrahydrofolate + L-Serine (R00945, EC 2.1.2.1). Catalysed by glycine hydroxymethyltransferase: glyA (BRAD3257_4019).
(7) L-Serine + Glyoxylate <=> Hydroxypyruvate + Glycine (R00588, EC 2.6.1.45). Catalysed by alanine-glyoxylate transaminase / serine-glyoxylate transaminase / serine-pyruvate transaminase: sgaA.
(8) Hydroxypyruvate <=> D-Glycerate. D-Glycerate + NAD+ <=> Hydroxypyruvate + NADH + H+ (R01388, EC 1.1.1.26, 1.1.1.81). Catalysed by glyoxylate reductase: gyaR (BRAD3257_0063); glyoxylate/hydroxypyruvate reductase: ghrA (BRAD3257_2295), ghrA (BRAD3257_2356), BRAD3257_2544, ghrA (BRAD3257_7371), ghrA (BRAD3257_7527), BRAD3257_8056. Alternatively: D-Glycerate + NADP+ <=> Hydroxypyruvate + NADPH + H+ (R01392, EC 1.1.1.79, 1.1.1.81). Catalysed by glyoxylate/hydroxypyruvate reductase: ghrA, BRAD3257_2544, BRAD3257_8056.
(9) D-Glycerate <=> 3-Phospho-D-glycerate. Reaction R01514. No gene is listed for this step.
(10) From the product of step 7: Glycine <=> Ammonia. Glycine + Tetrahydrofolate + NAD+ <=> 5,10-Methylenetetrahydrofolate + Ammonia + CO2 + NADH + H+ (R01221, EC 1.4.1.27). Catalysed by glycine cleavage system P protein (glycine dehydrogenase): gcvP (BRAD3257_3355); dihydrolipoyl dehydrogenase: lpd (BRAD3257_0397), lpdV (BRAD3257_2374), lpdA (BRAD3257_4263); glycine cleavage system T protein (aminomethyltransferase): gcvT (BRAD3257_3357); glycine cleavage system H protein: gcvH (BRAD3257_3356).

[Riboflavin biosynthesis, plants and bacteria, GTP => riboflavin/FMN/FAD (module M00125, partly present)]
(1) GTP <=> 2,5-Diamino-6-(5-phospho-D-ribosylamino)pyrimidin-4(3H)-one. GTP + 4 H2O <=> Formate + 2,5-Diamino-6-(5-phospho-D-ribosylamino)pyrimidin-4(3H)-one + 2 Orthophosphate (R00425, EC 3.5.4.25). Catalysed by 3,4-dihydroxy 2-butanone 4-phosphate synthase / GTP cyclohydrolase II: ribBA (BRAD3257_6408).
(2) 2,5-Diamino-6-(5-phospho-D-ribosylamino)pyrimidin-4(3H)-one <=> 5-Amino-6-(5'-phosphoribosylamino)uracil. 2,5-Diamino-6-(5-phospho-D-ribosylamino)pyrimidin-4(3H)-one + H2O <=> 5-Amino-6-(5'-phosphoribosylamino)uracil + Ammonia (R03459, EC 3.5.4.26). Catalysed by diaminohydroxyphosphoribosylaminopyrimidine deaminase / 5-amino-6-(5-phosphoribosylamino)uracil reductase: ribD (BRAD3257_4021).
(3) 5-Amino-6-(5'-phosphoribosylamino)uracil <=> 5-Amino-6-(5'-phospho-D-ribitylamino)uracil. 5-Amino-6-(5'-phospho-D-ribitylamino)uracil + NADP+ <=> 5-Amino-6-(5'-phosphoribosylamino)uracil + NADPH + H+ (R03458, EC 1.1.1.193). Catalysed by diaminohydroxyphosphoribosylaminopyrimidine deaminase / 5-amino-6-(5-phosphoribosylamino)uracil reductase: ribD.
(4) 5-Amino-6-(5'-phospho-D-ribitylamino)uracil <=> 5-Amino-6-(1-D-ribitylamino)uracil. Reaction R07280. No gene is listed for this step.
(5) New starting compound: D-Ribulose 5-phosphate <=> L-3,4-Dihydroxybutan-2-one 4-phosphate. D-Ribulose 5-phosphate <=> L-3,4-Dihydroxybutan-2-one 4-phosphate + Formate (R07281, EC 4.1.99.12). Catalysed by 3,4-dihydroxy 2-butanone 4-phosphate synthase / GTP cyclohydrolase II: ribBA.
(6) 5-Amino-6-(1-D-ribitylamino)uracil + L-3,4-Dihydroxybutan-2-one 4-phosphate <=> 6,7-Dimethyl-8-(D-ribityl)lumazine. 5-Amino-6-(1-D-ribitylamino)uracil + L-3,4-Dihydroxybutan-2-one 4-phosphate <=> 6,7-Dimethyl-8-(D-ribityl)lumazine + 2 H2O + Orthophosphate (R04457, EC 2.5.1.78). Catalysed by 6,7-dimethyl-8-ribityllumazine synthase: ribH (BRAD3257_1194), ribE (BRAD3257_4023).
(7) 6,7-Dimethyl-8-(D-ribityl)lumazine <=> Riboflavin. 2 6,7-Dimethyl-8-(D-ribityl)lumazine <=> Riboflavin + 5-Amino-6-(1-D-ribitylamino)uracil (R00066, EC 2.5.1.9). Catalysed by riboflavin synthase: BRAD3257_4022.
(8) Riboflavin <=> FMN. ATP + Riboflavin <=> ADP + FMN (R00549, EC 2.7.1.26). Catalysed by riboflavin kinase / FMN adenylyltransferase: ribF (BRAD3257_1163), BRAD3257_2209.
(9) FMN <=> FAD. ATP + FMN <=> Diphosphate + FAD (R00161, EC 2.7.7.2). Catalysed by riboflavin kinase / FMN adenylyltransferase: ribF, BRAD3257_2209.

[C5 isoprenoid biosynthesis, non-mevalonate pathway (module M00096, partly present)]
(1) D-Glyceraldehyde 3-phosphate + Pyruvate <=> 1-Deoxy-D-xylulose 5-phosphate. Pyruvate + D-Glyceraldehyde 3-phosphate <=> 1-Deoxy-D-xylulose 5-phosphate + CO2 (R05636, EC 2.2.1.7). Catalysed by 1-deoxy-D-xylulose-5-phosphate synthase: dxs (BRAD3257_6366).
(2) 1-Deoxy-D-xylulose 5-phosphate <=> 2-C-Methyl-D-erythritol 4-phosphate. 2-C-Methyl-D-erythritol 4-phosphate + NADP+ <=> 1-Deoxy-D-xylulose 5-phosphate + NADPH + H+ (R05688, EC 1.1.1.267). Catalysed by 1-deoxy-D-xylulose-5-phosphate reductoisomerase: dxr (BRAD3257_4191).
(3) 2-C-Methyl-D-erythritol 4-phosphate <=> 4-(Cytidine 5'-diphospho)-2-C-methyl-D-erythritol. 2-C-Methyl-D-erythritol 4-phosphate + CTP <=> 4-(Cytidine 5'-diphospho)-2-C-methyl-D-erythritol + Diphosphate (R05633, EC 2.7.7.60). Catalysed by 2-C-methyl-D-erythritol 4-phosphate cytidylyltransferase / 2-C-methyl-D-erythritol 2,4-cyclodiphosphate synthase: ispDF (BRAD3257_4530).
(4) 4-(Cytidine 5'-diphospho)-2-C-methyl-D-erythritol <=> 2-Phospho-4-(cytidine 5'-diphospho)-2-C-methyl-D-erythritol. 4-(Cytidine 5'-diphospho)-2-C-methyl-D-erythritol + ATP <=> 2-Phospho-4-(cytidine 5'-diphospho)-2-C-methyl-D-erythritol + ADP (R05634, EC 2.7.1.148). Catalysed by 4-diphosphocytidyl-2-C-methyl-D-erythritol kinase: ispE (BRAD3257_6524).
(5) 2-Phospho-4-(cytidine 5'-diphospho)-2-C-methyl-D-erythritol <=> 2-C-Methyl-D-erythritol 2,4-cyclodiphosphate. 2-Phospho-4-(cytidine 5'-diphospho)-2-C-methyl-D-erythritol <=> 2-C-Methyl-D-erythritol 2,4-cyclodiphosphate + CMP (R05637, EC 4.6.1.12). Catalysed by 2-C-methyl-D-erythritol 4-phosphate cytidylyltransferase / 2-C-methyl-D-erythritol 2,4-cyclodiphosphate synthase: ispDF.
(6) 2-C-Methyl-D-erythritol 2,4-cyclodiphosphate <=> 1-Hydroxy-2-methyl-2-butenyl 4-diphosphate. 2-C-Methyl-D-erythritol 2,4-cyclodiphosphate + 2 Reduced ferredoxin <=> 1-Hydroxy-2-methyl-2-butenyl 4-diphosphate + H2O + 2 Oxidized ferredoxin (R08689, EC 1.17.7.1). Catalysed by (E)-4-hydroxy-3-methylbut-2-enyl-diphosphate synthase: ispG (BRAD3257_8797). Alternatively: 1-Hydroxy-2-methyl-2-butenyl 4-diphosphate + H2O + Oxidized flavodoxin <=> 2-C-Methyl-D-erythritol 2,4-cyclodiphosphate + Reduced flavodoxin (R10859, EC 1.17.7.3). Catalysed by (E)-4-hydroxy-3-methylbut-2-enyl-diphosphate synthase: ispG.
(7) 1-Hydroxy-2-methyl-2-butenyl 4-diphosphate <=> Isopentenyl diphosphate. 1-Hydroxy-2-methyl-2-butenyl 4-diphosphate + 2 Reduced ferredoxin + 2 H+ <=> Isopentenyl diphosphate + 2 Oxidized ferredoxin + H2O (R05884, EC 1.17.7.4). Catalysed by 4-hydroxy-3-methylbut-2-en-1-yl diphosphate reductase: ispH (BRAD3257_5700), ispH (BRAD3257_8388).
(8) Isopentenyl diphosphate <=> Dimethylallyl diphosphate. Reaction R01123. No gene is listed for this step.

[Lysine biosynthesis, DAP aminotransferase pathway, aspartate => lysine (module M00527, partly present)]
(1) L-Aspartate <=> 4-Phospho-L-aspartate. Reaction R00480 (lysC), as in step 1 of module M00018.
(2) 4-Phospho-L-aspartate <=> L-Aspartate 4-semialdehyde. Reaction R02291 (asd), as in step 2 of module M00018.
(3) L-Aspartate 4-semialdehyde <=> (2S,4S)-4-Hydroxy-2,3,4,5-tetrahydrodipicolinate. L-Aspartate 4-semialdehyde + Pyruvate <=> (2S,4S)-4-Hydroxy-2,3,4,5-tetrahydrodipicolinate + H2O (R10147, EC 4.3.3.7). Catalysed by 4-hydroxy-tetrahydrodipicolinate synthase: dapA (BRAD3257_1275), BRAD3257_1366, BRAD3257_3759, dapA (BRAD3257_3978), BRAD3257_5047, BRAD3257_5052, dapA (BRAD3257_5057), BRAD3257_5162, BRAD3257_8491.
(4) (2S,4S)-4-Hydroxy-2,3,4,5-tetrahydrodipicolinate <=> 2,3,4,5-Tetrahydrodipicolinate. 2,3,4,5-Tetrahydrodipicolinate + NAD+ + H2O <=> (2S,4S)-4-Hydroxy-2,3,4,5-tetrahydrodipicolinate + NADH + H+ (R04198, EC 1.17.1.8). Catalysed by 4-hydroxy-tetrahydrodipicolinate reductase: dapB (BRAD3257_0156). Alternatively: 2,3,4,5-Tetrahydrodipicolinate + NADP+ + H2O <=> (2S,4S)-4-Hydroxy-2,3,4,5-tetrahydrodipicolinate + NADPH + H+ (R04199, EC 1.17.1.8). Catalysed by 4-hydroxy-tetrahydrodipicolinate reductase: dapB.
(5) 2,3,4,5-Tetrahydrodipicolinate <=> LL-2,6-Diaminoheptanedioate. Reaction R07613. No gene is listed for this step.
(6) LL-2,6-Diaminoheptanedioate <=> meso-2,6-Diaminoheptanedioate (R02735, EC 5.1.1.7). Catalysed by diaminopimelate epimerase: dapF (BRAD3257_0367).
(7) meso-2,6-Diaminoheptanedioate <=> L-Lysine. meso-2,6-Diaminoheptanedioate <=> L-Lysine + CO2 (R00451, EC 4.1.1.20). Catalysed by diaminopimelate decarboxylase: lysA (BRAD3257_0898).

[Siroheme biosynthesis, glutamyl-tRNA => siroheme (module M00846, partly present)]
(1) L-Glutamyl-tRNA(Glu) <=> (S)-4-Amino-5-oxopentanoate. Reaction R04109. No gene is listed for this step.
